One subsystem of AGORA2 Escherichia coli EC1735, a genome-scale metabolic model of Escherichia coli EC1735, version 2.01: 11 reactions and 10 genes.

reaction | equation | compartment | EC | gene rule | PMID
1-Phosphatidyl-1D-Myo-Inositol-3, 4-Bisphosphate 4-Phosphohydrolase | H2O + 1-phosphatidyl-1D-myo-inositol 3,4-bisphosphate(5-) -> 1-phosphatidyl-1D-myo-inositol 3-phosphate(3-) + phosphate | cytosol | 3.1.3.66 | BE10_RS00835 | -
Inositol-1, 4, 5-Trisphosphate 3-Kinase | ATP + 1D-myo-inositol 1,4,5-trisphosphate(6-) -> ADP + H+ + 1D-myo-inositol 1,3,4,5-tetrakisphosphate(8-) | cytosol | - | BE10_RS19690 or WP_000570541.1 | -
Inositol-1, 3, 4, 5-Trisphosphate 5-Phosphatase | H2O + 1D-myo-inositol 1,3,4,5-tetrakisphosphate(8-) -> 1D-myo-inositol 1,3,4-trisphosphate(6-) + phosphate | cytosol | - | WP_000589487.1 | -
Inositol-1, 4, 5-Trisphosphate 5-Phosphatase | H2O + 1D-myo-inositol 1,4,5-trisphosphate(6-) -> (1R,2R,3R,4R,5R,6S)-2,3,5,6-tetrahydroxy-4-(phosphonatooxy)cyclohexyl phosphate + phosphate | cytosol | - | WP_000589487.1 | -
Myo-Inositol 1-Phosphatase | H2O + 1D-myo-inositol 1-phosphate(2-) -> myo-inositol + phosphate | cytosol | 3.1.3.25 | BE10_RS09500 | -
Inositol-3, 4-Bisphosphate 4-Phosphatase | H2O + 1D-myo-Inositol 3,4-bisphosphate -> 1D-myo-inositol 3-phosphate(2-) + phosphate | cytosol | 3.1.3.66 | BE10_RS00835 | -
Myo-Inositol 3-Phosphatase | H2O + 1D-myo-inositol 3-phosphate(2-) -> myo-inositol + phosphate | cytosol | 3.1.3.25 | BE10_RS09500 | -
Myo-Inositol 4-Phosphatase | H2O + 1D-myo-inositol 4-phosphate(2-) -> myo-inositol + phosphate | cytosol | 3.1.3.25 | BE10_RS09500 | -
myo-Inositol-hexakisphosphate 6-phosphohydrolase | H2O + myo-inositol hexakisphosphate(12-) <-> myo-inositol 1,3,4,5,6-pentakisphosphate(10-) + phosphate | cytosol | - | BE10_RS24520 or WP_001132955.1 | -
Phosphatidylinositol-3,4,5-trisphosphate 3-phosphohydrolase | H2O + 1-phosphatidyl-1D-myo-inositol 3,4,5-trisphosphate(7-) <-> phosphatidylinositol 4,5-bisphosphate + phosphate | cytosol | - | WP_000491488.1 | -
ATP:1-phosphatidyl-1D-myo-inositol-4-phosphate 5-phosphotransferase | ATP + 1-phosphatidyl-1D-myo-inositol 4-phosphate(3-) <-> ADP + H+ + phosphatidylinositol 4,5-bisphosphate | cytosol | - | WP_000193393.1 or WP_000818618.1 | -

Genes: BE10_RS00835, WP_000589487.1, BE10_RS19690, WP_000570541.1, BE10_RS09500, BE10_RS24520, WP_001132955.1, WP_000491488.1, WP_000193393.1, WP_000818618.1

Subsystem: Inositol phosphate metabolism